Cardiolipin Biosynthesis CL(22:6(4Z,7Z,10Z,13Z,16Z,19Z)/20:5(5Z,8Z,11Z,14Z,17Z)/20:5(5Z,8Z,11Z,14Z,17Z)/20:3(11Z,14Z,17Z)) (SMP0338695)

Organism: Mus musculus
Category: Metabolite Pathway / Metabolic

Summary
Cardiolipin (CL) is an important component of the inner mitochondrial membrane where it constitutes about 20% of the total lipid composition. It is essential for the optimal function of numerous enzymes that are involved in mitochondrial energy metabolism (Wikipedia). Cardiolipin biosynthesis occurs mainly in the mitochondria, but there also exists an alternative synthesis route for CDP-diacylglycerol that takes place in the endoplasmic reticulum. This second route may supplement this pathway. All membrane-localized enzymes are coloured dark green in the image. First, dihydroxyacetone phosphate (or glycerone phosphate) from glycolysis is used by the cytosolic enzyme glycerol-3-phosphate dehydrogenase [NAD(+)] to synthesize sn-glycerol 3-phosphate. Second, the mitochondrial outer membrane enzyme glycerol-3-phosphate acyltransferase esterifies an acyl-group to the sn-1 position of sn-glycerol 3-phosphate to form 1-acyl-sn-glycerol 3-phosphate (lysophosphatidic acid or LPA). Third, the enzyme 1-acyl-sn-glycerol-3-phosphate acyltransferase converts LPA into phosphatidic acid (PA or 1,2-diacyl-sn-glycerol 3-phosphate) by esterifying an acyl-group to the sn-2 position of the glycerol backbone. PA is then transferred to the inner mitochondrial membrane to continue cardiolipin synthesis. Fourth, magnesium-dependent phosphatidate cytidylyltransferase catalyzes the conversion of PA into CDP-diacylglycerol. Fifth, CDP-diacylglycerol--glycerol-3-phosphate 3-phosphatidyltransferase synthesizes phosphatidylglycerophosphate (PGP). Sixth, phosphatidylglycerophosphatase and protein-tyrosine phosphatase dephosphorylates PGP to form phosphatidylglycerol (PG). Last, cardiolipin synthase catalyzes the synthesis of cardiolipin by transferring a phosphatidyl group from a second CDP-diacylglycerol to PG. It requires a divalent metal cation cofactor.

References
PMID 3027100, PMID 3755721, PMID 3015943, PMID 1721057, PMID 16682971, PMID 16141072